Acylglycerides metabolism in Homo sapiens
Subsystem of blankName (saracardoso/Metabolic_Models), a genome-scale metabolic model of Homo sapiens. It holds 21 reactions and 39 genes.

- chylomicron → chylomicron remnant + 77243 TAG-chylomicron pool in the extracellular. MAR00001 (EC 3.1.1.34, 3.1.1.23), encoded by MGLL or ABHD12 or SDC1 or HSPG2 or ABHD6 or LPL or GPIHBP1. PMID 3942763, 1279089, 5057882, 8728311, 16200213. Closed in the default model.
- H2O + TAG-chylomicron pool → 1,2-diacylglycerol-chylomicron pool + fatty acid-chylomicron pool in the extracellular. MAR00002 (EC 3.1.1.34), encoded by LPL. Closed in the default model.
- 1,2-diacylglycerol-chylomicron pool + H2O → 1-acylglycerol-chylomicron pool + fatty acid-chylomicron pool in the extracellular. MAR00003 (EC 3.1.1.3), encoded by PNPLA4 or LIPE or PNPLA3 or LIPG or AADAC or DAGLA or DAGLB or LIPC or CEL or PNLIP or PNPLA2 or LIPF or PNLIPRP1 or PNLIPRP3 or PNLIPRP2. PMID 11040182, 1379598, 11812220, 15224187. Closed in the default model.
- 1-acylglycerol-chylomicron pool + H2O → glycerol + fatty acid-chylomicron pool in the cytosol. MAR00005 (EC 3.1.1.23), encoded by MGLL or ABHD12 or ABHD6. PMID 2318975, 15272052, 8526865, 889853, 9341166. Closed in the default model.
- FAD + sn-glycerol-3-phosphate → DHAP + FADH2 in the mitochondria. MAR00449 (EC 1.1.5.3), encoded by GPD2. PMID 7821823, 8687421, 8163052.
- 1,2-diacylglycerol-LD-PI pool + H2O → 1-acylglycerol-LD-PI pool + H+ + fatty acid pool in the cytosol. MAR00668 (EC 3.1.1.3), encoded by PNPLA4 or LIPE or PNPLA3 or LIPG or AADAC or DAGLA or DAGLB or LIPC or CEL or PNLIP or PNPLA2 or LIPF or PNLIPRP1 or PNLIPRP3 or PNLIPRP2. PMID 11812220, 15224187.
- 1-acylglycerol-LD-PI pool + H2O → glycerol + H+ + fatty acid pool in the cytosol. MAR00683 (EC 3.1.1.23), encoded by MGLL or ABHD12 or ABHD6. PMID 15272052, 8526865, 889853, 9341166.
- 1,2-diacylglycerol-LD-PC pool + H2O → 1-acylglycerol-LD-PC pool + H+ + fatty acid pool in the cytosol. MAR00669 (EC 3.1.1.3), encoded by PNPLA4 or LIPE or PNPLA3 or LIPG or AADAC or DAGLA or DAGLB or LIPC or CEL or PNLIP or PNPLA2 or LIPF or PNLIPRP1 or PNLIPRP3 or PNLIPRP2. PMID 11812220, 15224187.
- 1-acylglycerol-LD-PC pool + H2O → glycerol + H+ + fatty acid pool in the cytosol. MAR00680 (EC 3.1.1.23), encoded by MGLL or ABHD12 or ABHD6. PMID 15272052, 8526865, 889853, 9341166. Closed in the default model.
- 1,2-diacylglycerol-LD-PE pool + H2O → 1-acylglycerol-LD-PE pool + H+ + fatty acid pool in the cytosol. MAR00670 (EC 3.1.1.3), encoded by PNPLA4 or LIPE or PNPLA3 or LIPG or AADAC or DAGLA or DAGLB or LIPC or CEL or PNLIP or PNPLA2 or LIPF or PNLIPRP1 or PNLIPRP3 or PNLIPRP2. PMID 11812220, 15224187.
- 1-acylglycerol-LD-PE pool + H2O → glycerol + H+ + fatty acid pool in the cytosol. MAR00681 (EC 3.1.1.23), encoded by MGLL or ABHD12 or ABHD6. PMID 15272052, 8526865, 889853, 9341166. Closed in the default model.
- 1,2-diacylglycerol-LD-PS pool + H2O → 1-acylglycerol-LD-PS pool + H+ + fatty acid pool in the cytosol. MAR00671 (EC 3.1.1.3), encoded by PNPLA4 or LIPE or PNPLA3 or LIPG or AADAC or DAGLA or DAGLB or LIPC or CEL or PNLIP or PNPLA2 or LIPF or PNLIPRP1 or PNLIPRP3 or PNLIPRP2. PMID 11812220, 15224187.
- 1-acylglycerol-LD-PS pool + H2O → glycerol + H+ + fatty acid pool in the cytosol. MAR00682 (EC 3.1.1.23), encoded by MGLL or ABHD12 or ABHD6. PMID 15272052, 8526865, 889853, 9341166. Closed in the default model.
- 1,2-diacylglycerol-LD-SM pool + H2O → 1-acylglycerol-LD-SM pool + H+ + fatty acid pool in the cytosol. MAR00672 (EC 3.1.1.3), encoded by PNPLA4 or LIPE or PNPLA3 or LIPG or AADAC or DAGLA or DAGLB or LIPC or CEL or PNLIP or PNPLA2 or LIPF or PNLIPRP1 or PNLIPRP3 or PNLIPRP2. PMID 11812220, 15224187.
- 1-acylglycerol-LD-SM pool + H2O → glycerol + H+ + fatty acid pool in the cytosol. MAR00684 (EC 3.1.1.23), encoded by MGLL or ABHD12 or ABHD6. PMID 15272052, 8526865, 889853, 9341166. Closed in the default model.
- DHAP + acyl-CoA pool → acylglycerone-phosphate + CoA in the cytosol. MAR07588 (EC 2.3.1.42), encoded by GNPAT.
- 1,2-diacylglycerol-LD-TAG pool + ATP → ADP + H+ + phosphatidate-LD-TAG pool in the cytosol. MAR00604 (EC 2.7.1.107), encoded by DGKG or DGKA or DGKD or DGKH or DGKB or DGKQ or DGKZ or DGKE or DGKI or DGKK. Closed in the default model.
- 1,2-diacylglycerol-LD-TAG pool + acyl-CoA pool → CoA + TAG-LD pool in the cytosol. MAR00605 (EC 2.3.1.20, 2.3.1.22), encoded by DGAT2 or MOGAT3 or MOGAT1 or MOGAT2 or DGAT1. PMID 9789033. Closed in the default model.
- H2O + TAG-LD pool → 1,2-diacylglycerol-LD-TAG pool + H+ + fatty acid pool in the cytosol. MAR00665 (EC 3.1.1.3), encoded by PNPLA4 or LIPE or PNPLA3 or LIPG or AADAC or DAGLA or DAGLB or LIPC or CEL or PNLIP or PNPLA2 or LIPF or PNLIPRP1 or PNLIPRP3 or PNLIPRP2. PMID 11812220, 15224187. Closed in the default model.
- 1,2-diacylglycerol-LD-TAG pool + H2O → 1-acylglycerol-LD-TG1 pool + H+ + fatty acid pool in the cytosol. MAR00667 (EC 3.1.1.3), encoded by PNPLA4 or LIPE or PNPLA3 or LIPG or AADAC or DAGLA or DAGLB or LIPC or CEL or PNLIP or PNPLA2 or LIPF or PNLIPRP1 or PNLIPRP3 or PNLIPRP2. PMID 11812220, 15224187.
- 1-acylglycerol-LD-TG1 pool + H2O → glycerol + H+ + fatty acid pool in the cytosol. MAR00679 (EC 3.1.1.23), encoded by MGLL or ABHD12 or ABHD6. PMID 15272052, 8526865, 889853, 9341166. Closed in the default model.

Genes: MGLL, ABHD12, SDC1, HSPG2, ABHD6, LPL, GPIHBP1, PNPLA4, LIPE, PNPLA3, LIPG, AADAC, DAGLA, DAGLB, LIPC, CEL, PNLIP, PNPLA2, LIPF, PNLIPRP1, PNLIPRP3, PNLIPRP2, GPD2, DGKG, DGKA, DGKD, DGKH, DGKB, DGKQ, DGKZ, DGKE, DGKI, DGKK, DGAT2, MOGAT3, MOGAT1, MOGAT2, DGAT1, GNPAT